# Cardiolipin Biosynthesis CL(8:0/12:0/12:0/22:0) (SMP0226997)

Organism: Homo sapiens
Category: Metabolite Pathway / Metabolic

## Summary
Cardiolipin (CL) is an important component of the inner mitochondrial membrane where it constitutes about 20% of the total lipid composition. It is essential for the optimal function of numerous enzymes that are involved in mitochondrial energy metabolism (Wikipedia). Cardiolipin biosynthesis occurs mainly in the mitochondria, but there also exists an alternative synthesis route for CDP-diacylglycerol that takes place in the endoplasmic reticulum. This second route may supplement this pathway. All membrane-localized enzymes are coloured dark green in the image. First, dihydroxyacetone phosphate (or glycerone phosphate) from glycolysis is used by the cytosolic enzyme glycerol-3-phosphate dehydrogenase [NAD(+)] to synthesize sn-glycerol 3-phosphate. Second, the mitochondrial outer membrane enzyme glycerol-3-phosphate acyltransferase esterifies an acyl-group to the sn-1 position of sn-glycerol 3-phosphate to form 1-acyl-sn-glycerol 3-phosphate (lysophosphatidic acid or LPA). Third, the enzyme 1-acyl-sn-glycerol-3-phosphate acyltransferase converts LPA into phosphatidic acid (PA or 1,2-diacyl-sn-glycerol 3-phosphate) by esterifying an acyl-group to the sn-2 position of the glycerol backbone. PA is then transferred to the inner mitochondrial membrane to continue cardiolipin synthesis. Fourth, magnesium-dependent phosphatidate cytidylyltransferase catalyzes the conversion of PA into CDP-diacylglycerol. Fifth, CDP-diacylglycerol--glycerol-3-phosphate 3-phosphatidyltransferase synthesizes phosphatidylglycerophosphate (PGP). Sixth, phosphatidylglycerophosphatase and protein-tyrosine phosphatase dephosphorylates PGP to form phosphatidylglycerol (PG). Last, cardiolipin synthase catalyzes the synthesis of cardiolipin by transferring a phosphatidyl group from a second CDP-diacylglycerol to PG. It requires a divalent metal cation cofactor.

## Proteins
Glycerol-3-phosphate dehydrogenase [NAD(+)], cytoplasmic (GPD1, P21695); 1-Acyl-sn-glycerol-3-phosphate acyltransferase epsilon (AGPAT5, Q9NUQ2); Phosphatidate cytidylyltransferase 2 (CDS2, O95674); CDP-diacylglycerol--glycerol-3-phosphate 3-phosphatidyltransferase, mitochondrial (PGS1, Q32NB8); Phosphatidylglycerophosphatase and protein-tyrosine phosphatase 1 (PTPMT1, Q8WUK0); Cardiolipin synthase (CRLS1, Q9UJA2); Glycerol-3-phosphate acyltransferase

## Genes in the diagram
GPAM

## Metabolites
CDP-DG(12:0/22:0); Coenzyme A; Cytidine monophosphate; Cytidine triphosphate; Dihydroxyacetone phosphate; Glycerol 3-phosphate; Hydrogen Ion; Lauroyl-CoA; LysoPA(8:0/0:0); NAD; NADH; Octanoyl-CoA; PA(8:0/12:0); PG(16:0/16:0); Phosphate; Pyrophosphate; Water

## Reactions among these elements
1. Dihydroxyacetone phosphate + NADH => Glycerol 3-phosphate + NAD; catalyst: Glycerol-3-phosphate dehydrogenase [NAD(+)], cytoplasmic (GPD1)
2. Octanoyl-CoA + Glycerol 3-phosphate => Coenzyme A + LysoPA(8:0/0:0); catalyst: Glycerol-3-phosphate acyltransferase (GPAM)
3. LysoPA(8:0/0:0) + Lauroyl-CoA => Coenzyme A + PA(8:0/12:0); catalyst: 1-Acyl-sn-glycerol-3-phosphate acyltransferase epsilon

## References
PMID 16678169, PMID 21173190, PMID 22409430, PMID 16460752, PMID 24549054, PMID 7772607, PMID 14702039, PMID 17974005